Reactions with no subsystem in Komagataella phaffii GS115 (part 37 of 129)
Subsystem of modelPP_HSA (edkerk/pcSecYeastSpecies), a genome-scale metabolic model of Komagataella phaffii GS115. It holds 18092 reactions and 849 genes.

reaction | equation | compartment | EC | gene rule | PMID
PAS_chr3_0218_Mature: PAS_chr3_0218 Mature | PAS_chr3_0218 => PAS_chr3_0218_mature | Golgi | - | - | -
PAS_chr3_0222_degradation_misfolding_c | PAS_chr3_0222_misfolding => PAS_chr3_0222_subunit | cytoplasm | - | - | -
r_PAS_chr3_0222_subunit_degradation | 270 H2O + 270 ATP + PAS_chr3_0222_subunit => 270 H+ + 270 Phosphate + 7 L-Glutamine + 8 L-Glutamate + 270 ADP + 4 L-Methionine + 15 L-Serine + 16 L-Alanine + 2 L-Aspartate + 9 Glycine + 8 L-Asparagine + 7 L-Arginine + 7 L-Tryptophan + 12 L-Phenylalanine + 10 L-Lysine + 16 L-Tyrosine + 17 L-Threonine + L-Cysteine + 24 L-Leucine + L-Histidine + 22 L-Valine + 11 L-Proline + 12 L-Isoleucine | cytoplasm | - | - | -
PAS_chr3_0222_GLOG_Golgi_O_linked_manosylation_I_sec_KTR_complex: PAS chr3 0222 OG M1 GLOG Golgi O linked manosylation I sec KTR complex | 2 GDP-D-mannose + PAS_chr3_0222_OG_M1 => 2 GDP + PAS_chr3_0222_OG_M1_GOG_G1 | Golgi | - | - | -
PAS_chr3_0222_Mature: PAS_chr3_0222_OG_M1_GOG_G1 Mature | PAS_chr3_0222_OG_M1_GOG_G1 => PAS_chr3_0222_OG_M1_GOG_G1_mature | Golgi | - | - | -
PAS_chr3_0225_folding_p: PAS_chr3_0225 folding into p | PAS_chr3_0225_peptide => PAS_chr3_0225_folding | peroxisome | - | - | -
PAS_chr3_0225_misfold_p: PAS_chr3_0225 Misfolding | PAS_chr3_0225_folding => PAS_chr3_0225_misfolding | peroxisome | - | - | -
PAS_chr3_0225_degradation_misfolding_p: PAS_chr3_0225 Misfolding | PAS_chr3_0225_misfolding => PAS_chr3_0225_subunit | peroxisome | - | - | -
PAS_chr3_0226_folding_vm: PAS_chr3_0226 folding into vm | PAS_chr3_0226_peptide => PAS_chr3_0226_folding | vacuolar membrane | - | - | -
PAS_chr3_0226_misfold_vm: PAS_chr3_0226 Misfolding | PAS_chr3_0226_folding => PAS_chr3_0226_misfolding | vacuolar membrane | - | - | -
PAS_chr3_0226_degradation_misfolding_vm: PAS_chr3_0226 Misfolding | PAS_chr3_0226_misfolding => PAS_chr3_0226_subunit | vacuolar membrane | - | - | -
PAS_chr3_0236_misfold_ERAD_sec_Kar2p_complex: PAS chr3 0236 ERAD misfold sec Kar2p complex | 8 ATP + 8 H2O + PAS_chr3_0236 => 8 ADP + 8 Phosphate + 8 H+ + PAS_chr3_0236_misf | endoplasmic reticulum | - | - | -
PAS_chr3_0236_ERAD2B | PAS_chr3_0236_misf => PAS_chr3_0236_misf_G1 | endoplasmic reticulum | - | - | -
PAS_chr3_0236_ERAD3B: PAS_chr3_0236_ER no real function3 | PAS_chr3_0236_misf_G1 => PAS_chr3_0236_misf_G2 | endoplasmic reticulum | - | - | -
PAS_chr3_0236_ERAD4B: PAS_chr3_0236_ER no real function4 | PAS_chr3_0236_misf_G2 => PAS_chr3_0236_misf_G3 | endoplasmic reticulum | - | - | -
PAS_chr3_0236_ERAD5B: PAS chr3 0236 GPImisfoldII | PAS_chr3_0236_misf_G3 => PAS_chr3_0236_misf_G4 | endoplasmic reticulum | - | - | -
PAS_chr3_0236_ERADM_sec_Ubc6p_Ubc7p_Hrd1p_Hrd3p_Der1p_complex: PAS chr3 0236 sec Ubc6p Ubc7p Hrd1p Hrd3p Der1p complex | PAS_chr3_0236_misf_G4 => PAS_chr3_0236_misf_G5 | endoplasmic reticulum | - | - | -
PAS_chr3_0236_ERADM2_sec_Ubc6p_Ubc7p_Doa10p_complex | PAS_chr3_0236_misf_G4 => PAS_chr3_0236_misf_G5 | endoplasmic reticulum | - | - | -
PAS_chr3_0236_cycle_accumulation | PAS_chr3_0236_misf => PAS_chr3_0236_misf2 | endoplasmic reticulum | - | - | -
PAS_chr3_0236_cycle_accumulation_sec_acc_Kar2p_complex: PAS chr3 0236 cycle accumulation sec acc kar2p complex | 80 ATP + 80 H2O + PAS_chr3_0236_misf2 => 80 ADP + 80 Phosphate + 80 H+ + PAS_chr3_0236_misfolding_acc | endoplasmic reticulum | - | - | -
PAS_chr3_0236_ERAD7C_sec_Dsk2p_Rad23p_Uba1p_complex: PAS chr3 0236 ERAD sec Dsk2p Rad23p Uba1p complex | PAS_chr3_0236_misf_G6 => PAS_chr3_0236_misfolding | cytoplasm | - | - | -
PAS_chr3_0236_degradation_misfolding_c | PAS_chr3_0236_misfolding => PAS_chr3_0236_subunit | cytoplasm | - | - | -
r_PAS_chr3_0236_subunit_degradation | 401 H2O + 401 ATP + PAS_chr3_0236_subunit => 401 H+ + 401 Phosphate + 9 L-Glutamine + 10 L-Glutamate + 401 ADP + 4 L-Methionine + 12 L-Serine + 24 L-Alanine + 7 L-Aspartate + 20 Glycine + 8 L-Asparagine + 12 L-Arginine + 8 L-Tryptophan + 26 L-Phenylalanine + 15 L-Lysine + 22 L-Tyrosine + 25 L-Threonine + 3 L-Cysteine + 41 L-Leucine + 10 L-Histidine + 22 L-Valine + 10 L-Proline + 22 L-Isoleucine | cytoplasm | - | - | -
PAS_chr3_0236_COPII_TransM_ERGL1B_sec_Sec12p_Sar1p_Sec23p_Sec24p_Bet1p_Bos1p_complex: PAS_chr3_0236_COPII_TransM_ERGL1B_sec_Sec12p_Sar1p_Sec23p_Sec24p_Bet1p_Bos1p_complex Pre budding complex forming for soluble proteins | H2O + GTP + PAS_chr3_0236 => Phosphate + H+ + GDP + PAS_chr3_0236_COP_coated | endoplasmic reticulum | - | - | -
PAS_chr3_0236_COPII_TransM_ERGL1B_sec_Sec12p_Sar1p_Shl23p_Lst1p_Bet1p_Bos1p_complex: PAS_chr3_0236_COPII_TransM_ERGL1B_sec_Sec12p_Sar1p_Shl23p_Lst1p_Bet1p_Bos1p_complex Pre budding complex forming for soluble proteins | H2O + GTP + PAS_chr3_0236 => Phosphate + H+ + GDP + PAS_chr3_0236_COP_coated | endoplasmic reticulum | - | - | -
PAS_chr3_0236_Mature: PAS_chr3_0236 Mature | PAS_chr3_0236 => PAS_chr3_0236_mature | Golgi | - | - | -
PAS_chr3_0244_folding_n: PAS_chr3_0244 folding into n | PAS_chr3_0244_peptide => PAS_chr3_0244_folding | nucleus | - | - | -
PAS_chr3_0244_misfold_n: PAS_chr3_0244 Misfolding | PAS_chr3_0244_folding => PAS_chr3_0244_misfolding | nucleus | - | - | -
PAS_chr3_0244_degradation_misfolding_n: PAS_chr3_0244 Misfolding | PAS_chr3_0244_misfolding => PAS_chr3_0244_subunit | nucleus | - | - | -
PAS_chr3_0252_degradation_misfolding_c | PAS_chr3_0252_misfolding => PAS_chr3_0252_subunit | cytoplasm | - | - | -
r_PAS_chr3_0252_subunit_degradation | 565 H2O + 565 ATP + PAS_chr3_0252_subunit => 565 H+ + 565 Phosphate + 11 L-Glutamine + 18 L-Glutamate + 565 ADP + 9 L-Methionine + 27 L-Serine + 18 L-Alanine + 24 L-Aspartate + 34 Glycine + 27 L-Asparagine + 19 L-Arginine + 7 L-Tryptophan + 21 L-Phenylalanine + 22 L-Lysine + 22 L-Tyrosine + 24 L-Threonine + 4 L-Cysteine + 56 L-Leucine + 16 L-Histidine + 32 L-Valine + 15 L-Proline + 30 L-Isoleucine | cytoplasm | - | - | -
PAS_chr3_0252_GLNG_Golgi_N_linked_glycosylation_I_sec_Och1p_complex: PAS chr3 0252 M8 GLNG Golgi N linked glycosylation I sec Och1p complex | GDP-D-mannose + PAS_chr3_0252_M8 => GDP + PAS_chr3_0252_M8_GNG_G1 | Golgi | - | - | -
PAS_chr3_0252_GLNG_Golgi_N_linked_glycosylation_II_sec_MPOLI_complex: PAS chr3 0252 M8 GLNG Golgi N linked glycosylation II sec MPOLI complex | 1.8 GDP-D-mannose + PAS_chr3_0252_M8_GNG_G1 => 1.8 GDP + PAS_chr3_0252_M8_GNG_G2 | Golgi | - | - | -
PAS_chr3_0252_GLNG_Golgi_N_linked_glycosylation_III_sec_MPoLII_complex: PAS chr3 0252 M8 GLNG Golgi N linked glycosylation III sec MPoLII complex | 6 GDP-D-mannose + PAS_chr3_0252_M8_GNG_G2 => 6 GDP + PAS_chr3_0252_M8_GNG_G3 | Golgi | - | - | -
PAS_chr3_0252_GLNG_Golgi_N_linked_glycosylation_II_sec_Mnn2pA_complex: PAS chr3 0252 M8 GLNG Golgi N linked glycosylation II sec Mnn2pA complex | 0.2 GDP-D-mannose + PAS_chr3_0252_M8_GNG_G3 => 0.2 GDP + PAS_chr3_0252_M8_GNG_G4 | Golgi | - | - | -
PAS_chr3_0252_Mature: PAS_chr3_0252_M8_GNG_G4 Mature | PAS_chr3_0252_M8_GNG_G4 => PAS_chr3_0252_M8_GNG_G4_mature | Golgi | - | - | -
PAS_chr3_0252_GLNG_Golgi_N_linked_glycosylation_II_sec_Mnn2pB_complex: PAS chr3 0252 M8 GLNG Golgi N linked glycosylation II sec Mnn2pB complex | 0.2 GDP-D-mannose + PAS_chr3_0252_M8_GNG_G3 => 0.2 GDP + PAS_chr3_0252_M8_GNG_G4 | Golgi | - | - | -
PAS_chr3_0252_GLNG_Golgi_N_linked_glycosylation_II_sec_Mnn2pC_complex: PAS chr3 0252 M8 GLNG Golgi N linked glycosylation II sec Mnn2pC complex | 0.2 GDP-D-mannose + PAS_chr3_0252_M8_GNG_G3 => 0.2 GDP + PAS_chr3_0252_M8_GNG_G4 | Golgi | - | - | -
PAS_chr3_0255_folding_m: PAS_chr3_0255 folding into m | PAS_chr3_0255_peptide => PAS_chr3_0255_folding | mitochondrion | - | - | -
PAS_chr3_0255_misfold_m: PAS_chr3_0255 Misfolding | PAS_chr3_0255_folding => PAS_chr3_0255_misfolding | mitochondrion | - | - | -
PAS_chr3_0255_degradation_misfolding_m: PAS_chr3_0255 Misfolding | PAS_chr3_0255_misfolding => PAS_chr3_0255_subunit | mitochondrion | - | - | -
PAS_chr3_0264_folding_m: PAS_chr3_0264 folding into m | PAS_chr3_0264_peptide => PAS_chr3_0264_folding | mitochondrion | - | - | -
PAS_chr3_0264_misfold_m: PAS_chr3_0264 Misfolding | PAS_chr3_0264_folding => PAS_chr3_0264_misfolding | mitochondrion | - | - | -
PAS_chr3_0264_degradation_misfolding_m: PAS_chr3_0264 Misfolding | PAS_chr3_0264_misfolding => PAS_chr3_0264_subunit | mitochondrion | - | - | -
PAS_chr3_0271_misfold_ERAD_sec_Kar2p_complex: PAS chr3 0271 ERAD misfold sec Kar2p complex | 14 ATP + 14 H2O + PAS_chr3_0271 => 14 ADP + 14 Phosphate + 14 H+ + PAS_chr3_0271_misf | endoplasmic reticulum | - | - | -
PAS_chr3_0271_ERAD2B | PAS_chr3_0271_misf => PAS_chr3_0271_misf_G1 | endoplasmic reticulum | - | - | -
PAS_chr3_0271_ERAD3B: PAS_chr3_0271_ER no real function3 | PAS_chr3_0271_misf_G1 => PAS_chr3_0271_misf_G2 | endoplasmic reticulum | - | - | -
PAS_chr3_0271_ERAD4B: PAS_chr3_0271_ER no real function4 | PAS_chr3_0271_misf_G2 => PAS_chr3_0271_misf_G3 | endoplasmic reticulum | - | - | -
PAS_chr3_0271_ERAD5B: PAS chr3 0271 GPImisfoldII | PAS_chr3_0271_misf_G3 => PAS_chr3_0271_misf_G4 | endoplasmic reticulum | - | - | -
PAS_chr3_0271_ERADM_sec_Ubc6p_Ubc7p_Hrd1p_Hrd3p_Der1p_complex: PAS chr3 0271 sec Ubc6p Ubc7p Hrd1p Hrd3p Der1p complex | PAS_chr3_0271_misf_G4 => PAS_chr3_0271_misf_G5 | endoplasmic reticulum | - | - | -
PAS_chr3_0271_ERADM2_sec_Ubc6p_Ubc7p_Doa10p_complex | PAS_chr3_0271_misf_G4 => PAS_chr3_0271_misf_G5 | endoplasmic reticulum | - | - | -
PAS_chr3_0271_cycle_accumulation | PAS_chr3_0271_misf => PAS_chr3_0271_misf2 | endoplasmic reticulum | - | - | -
PAS_chr3_0271_cycle_accumulation_sec_acc_Kar2p_complex: PAS chr3 0271 cycle accumulation sec acc kar2p complex | 140 ATP + 140 H2O + PAS_chr3_0271_misf2 => 140 ADP + 140 Phosphate + 140 H+ + PAS_chr3_0271_misfolding_acc | endoplasmic reticulum | - | - | -
PAS_chr3_0271_ERAD7C_sec_Dsk2p_Rad23p_Uba1p_complex: PAS chr3 0271 ERAD sec Dsk2p Rad23p Uba1p complex | PAS_chr3_0271_misf_G6 => PAS_chr3_0271_misfolding | cytoplasm | - | - | -
PAS_chr3_0271_degradation_misfolding_c | PAS_chr3_0271_misfolding => PAS_chr3_0271_subunit | cytoplasm | - | - | -
r_PAS_chr3_0271_subunit_degradation | 703 H2O + 703 ATP + PAS_chr3_0271_subunit => 703 H+ + 703 Phosphate + 16 L-Glutamine + 24 L-Glutamate + 703 ADP + 10 L-Methionine + 39 L-Serine + 30 L-Alanine + 21 L-Aspartate + 29 Glycine + 24 L-Asparagine + 21 L-Arginine + 13 L-Tryptophan + 38 L-Phenylalanine + 47 L-Lysine + 28 L-Tyrosine + 35 L-Threonine + 5 L-Cysteine + 58 L-Leucine + 8 L-Histidine + 30 L-Valine + 21 L-Proline + 45 L-Isoleucine | cytoplasm | - | - | -
PAS_chr3_0271_COPII_TransM_ERGL1B_sec_Sec12p_Sar1p_Sec23p_Sec24p_Bet1p_Bos1p_complex: PAS_chr3_0271_COPII_TransM_ERGL1B_sec_Sec12p_Sar1p_Sec23p_Sec24p_Bet1p_Bos1p_complex Pre budding complex forming for soluble proteins | H2O + GTP + PAS_chr3_0271 => Phosphate + H+ + GDP + PAS_chr3_0271_COP_coated | endoplasmic reticulum | - | - | -
PAS_chr3_0271_COPII_TransM_ERGL1B_sec_Sec12p_Sar1p_Shl23p_Lst1p_Bet1p_Bos1p_complex: PAS_chr3_0271_COPII_TransM_ERGL1B_sec_Sec12p_Sar1p_Shl23p_Lst1p_Bet1p_Bos1p_complex Pre budding complex forming for soluble proteins | H2O + GTP + PAS_chr3_0271 => Phosphate + H+ + GDP + PAS_chr3_0271_COP_coated | endoplasmic reticulum | - | - | -
PAS_chr3_0271_Mature: PAS_chr3_0271 Mature | PAS_chr3_0271 => PAS_chr3_0271_mature | Golgi | - | - | -
PAS_chr3_0282_misfold_ERAD_sec_Kar2p_complex: PAS chr3 0282 ERAD misfold sec Kar2p complex | 17 ATP + 17 H2O + PAS_chr3_0282 => 17 ADP + 17 Phosphate + 17 H+ + PAS_chr3_0282_misf | endoplasmic reticulum | - | - | -
PAS_chr3_0282_ERAD2B | PAS_chr3_0282_misf => PAS_chr3_0282_misf_G1 | endoplasmic reticulum | - | - | -
PAS_chr3_0282_ERAD3B: PAS_chr3_0282_ER no real function3 | PAS_chr3_0282_misf_G1 => PAS_chr3_0282_misf_G2 | endoplasmic reticulum | - | - | -
PAS_chr3_0282_ERAD4B: PAS_chr3_0282_ER no real function4 | PAS_chr3_0282_misf_G2 => PAS_chr3_0282_misf_G3 | endoplasmic reticulum | - | - | -
PAS_chr3_0282_ERAD5B: PAS chr3 0282 GPImisfoldII | PAS_chr3_0282_misf_G3 => PAS_chr3_0282_misf_G4 | endoplasmic reticulum | - | - | -
PAS_chr3_0282_ERADL_sec_Ubc6p_Ubc7p_Yos9p_Hrd1p_Hrd3p_Der1p_Usa1p_complex: PAS_chr3_0282_Survaliancecplx formation of misfoled protein_Yos9p_Hrd3p_Hrd1p_Usa1p_Der1p | PAS_chr3_0282_misf_G4 => PAS_chr3_0282_misf_G5 | endoplasmic reticulum | - | - | -
PAS_chr3_0282_cycle_accumulation | PAS_chr3_0282_misf => PAS_chr3_0282_misf2 | endoplasmic reticulum | - | - | -
PAS_chr3_0282_cycle_accumulation_sec_acc_Kar2p_complex: PAS chr3 0282 cycle accumulation sec acc kar2p complex | 170 ATP + 170 H2O + PAS_chr3_0282_misf2 => 170 ADP + 170 Phosphate + 170 H+ + PAS_chr3_0282_misfolding_acc | endoplasmic reticulum | - | - | -
PAS_chr3_0282_ERAD7C_sec_Dsk2p_Rad23p_Uba1p_complex: PAS chr3 0282 ERAD sec Dsk2p Rad23p Uba1p complex | PAS_chr3_0282_misf_G6 => PAS_chr3_0282_misfolding | cytoplasm | - | - | -
PAS_chr3_0282_degradation_misfolding_c | PAS_chr3_0282_misfolding => PAS_chr3_0282_subunit | cytoplasm | - | - | -
r_PAS_chr3_0282_subunit_degradation | 848 H2O + 848 ATP + PAS_chr3_0282_subunit => 848 H+ + 848 Phosphate + 17 L-Glutamine + 23 L-Glutamate + 848 ADP + 24 L-Methionine + 57 L-Serine + 58 L-Alanine + 19 L-Aspartate + 57 Glycine + 18 L-Asparagine + 13 L-Arginine + 15 L-Tryptophan + 38 L-Phenylalanine + 25 L-Lysine + 32 L-Tyrosine + 48 L-Threonine + 12 L-Cysteine + 69 L-Leucine + 13 L-Histidine + 46 L-Valine + 20 L-Proline + 50 L-Isoleucine | cytoplasm | - | - | -
PAS_chr3_0282_COPII_TransM_ERGL1B_sec_Sec12p_Sar1p_Sec23p_Sec24p_Bet1p_Bos1p_complex: PAS_chr3_0282_COPII_TransM_ERGL1B_sec_Sec12p_Sar1p_Sec23p_Sec24p_Bet1p_Bos1p_complex Pre budding complex forming for soluble proteins | H2O + GTP + PAS_chr3_0282 => Phosphate + H+ + GDP + PAS_chr3_0282_COP_coated | endoplasmic reticulum | - | - | -
PAS_chr3_0282_COPII_TransM_ERGL1B_sec_Sec12p_Sar1p_Shl23p_Lst1p_Bet1p_Bos1p_complex: PAS_chr3_0282_COPII_TransM_ERGL1B_sec_Sec12p_Sar1p_Shl23p_Lst1p_Bet1p_Bos1p_complex Pre budding complex forming for soluble proteins | H2O + GTP + PAS_chr3_0282 => Phosphate + H+ + GDP + PAS_chr3_0282_COP_coated | endoplasmic reticulum | - | - | -
PAS_chr3_0282_Mature: PAS_chr3_0282 Mature | PAS_chr3_0282 => PAS_chr3_0282_mature | Golgi | - | - | -
PAS_chr3_0291_ERAD7C_sec_Dsk2p_Rad23p_Uba1p_complex: PAS chr3 0291 GPI G6 ERAD sec Dsk2p Rad23p Uba1p complex | PAS_chr3_0291_GPI_G6_misf_G6 => PAS_chr3_0291_misfolding | cytoplasm | - | - | -
PAS_chr3_0291_degradation_misfolding_c | PAS_chr3_0291_misfolding => PAS_chr3_0291_subunit | cytoplasm | - | - | -
r_PAS_chr3_0291_subunit_degradation | 474 H2O + 474 ATP + PAS_chr3_0291_subunit => 474 H+ + 474 Phosphate + 11 L-Glutamine + 6 L-Glutamate + 474 ADP + 14 L-Methionine + 23 L-Serine + 31 L-Alanine + 16 L-Aspartate + 30 Glycine + 13 L-Asparagine + 18 L-Arginine + 11 L-Tryptophan + 17 L-Phenylalanine + 20 L-Lysine + 16 L-Tyrosine + 20 L-Threonine + 6 L-Cysteine + 48 L-Leucine + 5 L-Histidine + 21 L-Valine + 17 L-Proline + 23 L-Isoleucine | cytoplasm | - | - | -
PAS_chr3_0291_Mature: PAS_chr3_0291_GPI_G6 Mature | PAS_chr3_0291_GPI_G6 => PAS_chr3_0291_GPI_G6_mature | Golgi | - | - | -
PAS_chr3_0295_folding_vm: PAS_chr3_0295 folding into vm | PAS_chr3_0295_peptide => PAS_chr3_0295_folding | vacuolar membrane | - | - | -
PAS_chr3_0295_misfold_vm: PAS_chr3_0295 Misfolding | PAS_chr3_0295_folding => PAS_chr3_0295_misfolding | vacuolar membrane | - | - | -
PAS_chr3_0295_degradation_misfolding_vm: PAS_chr3_0295 Misfolding | PAS_chr3_0295_misfolding => PAS_chr3_0295_subunit | vacuolar membrane | - | - | -
PAS_chr3_0305_misfold_ERAD_sec_Kar2p_complex: PAS chr3 0305 ERAD misfold sec Kar2p complex | 8 ATP + 8 H2O + PAS_chr3_0305 => 8 ADP + 8 Phosphate + 8 H+ + PAS_chr3_0305_misf | endoplasmic reticulum | - | - | -
PAS_chr3_0305_ERAD2B | PAS_chr3_0305_misf => PAS_chr3_0305_misf_G1 | endoplasmic reticulum | - | - | -
PAS_chr3_0305_ERAD3B: PAS_chr3_0305_ER no real function3 | PAS_chr3_0305_misf_G1 => PAS_chr3_0305_misf_G2 | endoplasmic reticulum | - | - | -
PAS_chr3_0305_ERAD4B: PAS_chr3_0305_ER no real function4 | PAS_chr3_0305_misf_G2 => PAS_chr3_0305_misf_G3 | endoplasmic reticulum | - | - | -
PAS_chr3_0305_ERAD5B: PAS chr3 0305 GPImisfoldII | PAS_chr3_0305_misf_G3 => PAS_chr3_0305_misf_G4 | endoplasmic reticulum | - | - | -
PAS_chr3_0305_ERADL_sec_Ubc6p_Ubc7p_Yos9p_Hrd1p_Hrd3p_Der1p_Usa1p_complex: PAS_chr3_0305_Survaliancecplx formation of misfoled protein_Yos9p_Hrd3p_Hrd1p_Usa1p_Der1p | PAS_chr3_0305_misf_G4 => PAS_chr3_0305_misf_G5 | endoplasmic reticulum | - | - | -
PAS_chr3_0305_cycle_accumulation | PAS_chr3_0305_misf => PAS_chr3_0305_misf2 | endoplasmic reticulum | - | - | -
PAS_chr3_0305_cycle_accumulation_sec_acc_Kar2p_complex: PAS chr3 0305 cycle accumulation sec acc kar2p complex | 80 ATP + 80 H2O + PAS_chr3_0305_misf2 => 80 ADP + 80 Phosphate + 80 H+ + PAS_chr3_0305_misfolding_acc | endoplasmic reticulum | - | - | -
PAS_chr3_0305_ERAD7C_sec_Dsk2p_Rad23p_Uba1p_complex: PAS chr3 0305 ERAD sec Dsk2p Rad23p Uba1p complex | PAS_chr3_0305_misf_G6 => PAS_chr3_0305_misfolding | cytoplasm | - | - | -
PAS_chr3_0305_degradation_misfolding_c | PAS_chr3_0305_misfolding => PAS_chr3_0305_subunit | cytoplasm | - | - | -
r_PAS_chr3_0305_subunit_degradation | 405 H2O + 405 ATP + PAS_chr3_0305_subunit => 405 H+ + 405 Phosphate + 8 L-Glutamine + 10 L-Glutamate + 405 ADP + 8 L-Methionine + 20 L-Serine + 17 L-Alanine + 21 L-Aspartate + 16 Glycine + 15 L-Asparagine + 14 L-Arginine + 6 L-Tryptophan + 16 L-Phenylalanine + 25 L-Lysine + 14 L-Tyrosine + 15 L-Threonine + 3 L-Cysteine + 42 L-Leucine + 10 L-Histidine + 25 L-Valine + 11 L-Proline + 17 L-Isoleucine | cytoplasm | - | - | -
PAS_chr3_0305_COPII_normal_ERGL1A_sec_Sec12p_Sar1p_Sec23p_Sec24p_Erv29p_Bet1p_Bos1p_complex: PAS_chr3_0305_s_COPII_normal_ERGL1A_sec_Sec12p_Sar1p_Sec23p_Sec24p_Erv29p_Bet1p_Bos1p_complex Pre budding complex forming for soluble proteins | H2O + GTP + PAS_chr3_0305 => Phosphate + H+ + GDP + PAS_chr3_0305_COP_coated | endoplasmic reticulum | - | - | -
PAS_chr3_0305_COPII_normal_ERGL1A_sec_Sec12p_Sar1p_Shl23p_Lst1p_Erv29p_Bet1p_Bos1p_complex: PAS_chr3_0305_s_COPII_normal_ERGL1A_sec_Sec12p_Sar1p_Shl23p_Lst1p_Erv29p_Bet1p_Bos1p_complex Pre budding complex forming for soluble proteins | H2O + GTP + PAS_chr3_0305 => Phosphate + H+ + GDP + PAS_chr3_0305_COP_coated | endoplasmic reticulum | - | - | -
PAS_chr3_0305_Mature: PAS_chr3_0305 Mature | PAS_chr3_0305 => PAS_chr3_0305_mature | Golgi | - | - | -
PAS_chr3_0305_GLER3_Final_demand: PAS_chr3_0305_mature_GLER3_final demand | PAS_chr3_0305_mature => PAS_chr3_0305_folding | endoplasmic reticulum | - | - | -
PAS_chr3_0306_ERAD7C_sec_Dsk2p_Rad23p_Uba1p_complex: PAS chr3 0306 GPI G6 ERAD sec Dsk2p Rad23p Uba1p complex | PAS_chr3_0306_GPI_G6_misf_G6 => PAS_chr3_0306_misfolding | cytoplasm | - | - | -
PAS_chr3_0306_degradation_misfolding_c | PAS_chr3_0306_misfolding => PAS_chr3_0306_subunit | cytoplasm | - | - | -
r_PAS_chr3_0306_subunit_degradation | 750 H2O + 750 ATP + PAS_chr3_0306_subunit => 750 H+ + 750 Phosphate + 11 L-Glutamine + 38 L-Glutamate + 750 ADP + 14 L-Methionine + 49 L-Serine + 33 L-Alanine + 36 L-Aspartate + 31 Glycine + 36 L-Asparagine + 29 L-Arginine + 6 L-Tryptophan + 26 L-Phenylalanine + 33 L-Lysine + 34 L-Tyrosine + 33 L-Threonine + 17 L-Cysteine + 43 L-Leucine + 7 L-Histidine + 36 L-Valine + 30 L-Proline + 36 L-Isoleucine | cytoplasm | - | - | -
PAS_chr3_0306_Mature: PAS_chr3_0306_GPI_G6 Mature | PAS_chr3_0306_GPI_G6 => PAS_chr3_0306_GPI_G6_mature | Golgi | - | - | -
PAS_chr3_0317_degradation_misfolding_c | PAS_chr3_0317_misfolding => PAS_chr3_0317_subunit | cytoplasm | - | - | -
r_PAS_chr3_0317_subunit_degradation | 574 H2O + 574 ATP + PAS_chr3_0317_subunit => 574 H+ + 574 Phosphate + 12 L-Glutamine + 32 L-Glutamate + 574 ADP + 10 L-Methionine + 27 L-Serine + 22 L-Alanine + 31 L-Aspartate + 20 Glycine + 17 L-Asparagine + 20 L-Arginine + 3 L-Tryptophan + 23 L-Phenylalanine + 30 L-Lysine + 19 L-Tyrosine + 23 L-Threonine + 10 L-Cysteine + 54 L-Leucine + 12 L-Histidine + 29 L-Valine + 19 L-Proline + 30 L-Isoleucine | cytoplasm | - | - | -
PAS_chr3_0317_GLOG_Golgi_O_linked_manosylation_I_sec_KTR_complex: PAS chr3 0317 OG M1 GLOG Golgi O linked manosylation I sec KTR complex | 4 GDP-D-mannose + PAS_chr3_0317_OG_M1 => 4 GDP + PAS_chr3_0317_OG_M1_GOG_G1 | Golgi | - | - | -
PAS_chr3_0317_Mature: PAS_chr3_0317_OG_M1_GOG_G1 Mature | PAS_chr3_0317_OG_M1_GOG_G1 => PAS_chr3_0317_OG_M1_GOG_G1_mature | Golgi | - | - | -
PAS_chr3_0317_GLER3_Final_demand: PAS_chr3_0317_OG_M1_GOG_G1_mature_GLER3_final demand | PAS_chr3_0317_mature => PAS_chr3_0317_folding | endoplasmic reticulum | - | - | -
PAS_chr3_0357_degradation_misfolding_c | PAS_chr3_0357_misfolding => PAS_chr3_0357_subunit | cytoplasm | - | - | -
r_PAS_chr3_0357_subunit_degradation | 634 H2O + 634 ATP + PAS_chr3_0357_subunit => 634 H+ + 634 Phosphate + 12 L-Glutamine + 21 L-Glutamate + 634 ADP + 10 L-Methionine + 31 L-Serine + 35 L-Alanine + 22 L-Aspartate + 35 Glycine + 27 L-Asparagine + 26 L-Arginine + 11 L-Tryptophan + 28 L-Phenylalanine + 24 L-Lysine + 18 L-Tyrosine + 27 L-Threonine + 7 L-Cysteine + 54 L-Leucine + 10 L-Histidine + 30 L-Valine + 27 L-Proline + 34 L-Isoleucine | cytoplasm | - | - | -
PAS_chr3_0357_GLNG_Golgi_N_linked_glycosylation_I_sec_Och1p_complex: PAS chr3 0357 M8 GLNG Golgi N linked glycosylation I sec Och1p complex | 2 GDP-D-mannose + PAS_chr3_0357_M8 => 2 GDP + PAS_chr3_0357_M8_GNG_G1 | Golgi | - | - | -
PAS_chr3_0357_GLNG_Golgi_N_linked_glycosylation_II_sec_MPOLI_complex: PAS chr3 0357 M8 GLNG Golgi N linked glycosylation II sec MPOLI complex | 3.6 GDP-D-mannose + PAS_chr3_0357_M8_GNG_G1 => 3.6 GDP + PAS_chr3_0357_M8_GNG_G2 | Golgi | - | - | -
PAS_chr3_0357_GLNG_Golgi_N_linked_glycosylation_III_sec_MPoLII_complex: PAS chr3 0357 M8 GLNG Golgi N linked glycosylation III sec MPoLII complex | 12 GDP-D-mannose + PAS_chr3_0357_M8_GNG_G2 => 12 GDP + PAS_chr3_0357_M8_GNG_G3 | Golgi | - | - | -
PAS_chr3_0357_GLNG_Golgi_N_linked_glycosylation_II_sec_Mnn2pA_complex: PAS chr3 0357 M8 GLNG Golgi N linked glycosylation II sec Mnn2pA complex | 0.4 GDP-D-mannose + PAS_chr3_0357_M8_GNG_G3 => 0.4 GDP + PAS_chr3_0357_M8_GNG_G4 | Golgi | - | - | -
PAS_chr3_0357_Mature: PAS_chr3_0357_M8_GNG_G4 Mature | PAS_chr3_0357_M8_GNG_G4 => PAS_chr3_0357_M8_GNG_G4_mature | Golgi | - | - | -
PAS_chr3_0357_GLNG_Golgi_N_linked_glycosylation_II_sec_Mnn2pB_complex: PAS chr3 0357 M8 GLNG Golgi N linked glycosylation II sec Mnn2pB complex | 0.4 GDP-D-mannose + PAS_chr3_0357_M8_GNG_G3 => 0.4 GDP + PAS_chr3_0357_M8_GNG_G4 | Golgi | - | - | -
PAS_chr3_0357_GLNG_Golgi_N_linked_glycosylation_II_sec_Mnn2pC_complex: PAS chr3 0357 M8 GLNG Golgi N linked glycosylation II sec Mnn2pC complex | 0.4 GDP-D-mannose + PAS_chr3_0357_M8_GNG_G3 => 0.4 GDP + PAS_chr3_0357_M8_GNG_G4 | Golgi | - | - | -
PAS_chr3_0365_folding_m: PAS_chr3_0365 folding into m | PAS_chr3_0365_peptide => PAS_chr3_0365_folding | mitochondrion | - | - | -
PAS_chr3_0365_misfold_m: PAS_chr3_0365 Misfolding | PAS_chr3_0365_folding => PAS_chr3_0365_misfolding | mitochondrion | - | - | -
PAS_chr3_0365_degradation_misfolding_m: PAS_chr3_0365 Misfolding | PAS_chr3_0365_misfolding => PAS_chr3_0365_subunit | mitochondrion | - | - | -
PAS_chr3_0368_degradation_misfolding_c | PAS_chr3_0368_misfolding => PAS_chr3_0368_subunit | cytoplasm | - | - | -
r_PAS_chr3_0368_subunit_degradation | 1554 H2O + 1554 ATP + PAS_chr3_0368_subunit => 1554 H+ + 1554 Phosphate + 39 L-Glutamine + 78 L-Glutamate + 1554 ADP + 33 L-Methionine + 90 L-Serine + 79 L-Alanine + 61 L-Aspartate + 68 Glycine + 41 L-Asparagine + 38 L-Arginine + 15 L-Tryptophan + 66 L-Phenylalanine + 81 L-Lysine + 36 L-Tyrosine + 66 L-Threonine + 20 L-Cysteine + 126 L-Leucine + 27 L-Histidine + 80 L-Valine + 64 L-Proline + 89 L-Isoleucine | cytoplasm | - | - | -
PAS_chr3_0368_GLNG_Golgi_N_linked_glycosylation_I_sec_Och1p_complex: PAS chr3 0368 OG M1 M8 GLNG Golgi N linked glycosylation I sec Och1p complex | 2 GDP-D-mannose + PAS_chr3_0368_OG_M1_M8 => 2 GDP + PAS_chr3_0368_OG_M1_M8_GNG_G1 | Golgi | - | - | -
PAS_chr3_0368_GLNG_Golgi_N_linked_glycosylation_II_sec_MPOLI_complex: PAS chr3 0368 OG M1 M8 GLNG Golgi N linked glycosylation II sec MPOLI complex | 3.6 GDP-D-mannose + PAS_chr3_0368_OG_M1_M8_GNG_G1 => 3.6 GDP + PAS_chr3_0368_OG_M1_M8_GNG_G2 | Golgi | - | - | -
PAS_chr3_0368_GLNG_Golgi_N_linked_glycosylation_III_sec_MPoLII_complex: PAS chr3 0368 OG M1 M8 GLNG Golgi N linked glycosylation III sec MPoLII complex | 12 GDP-D-mannose + PAS_chr3_0368_OG_M1_M8_GNG_G2 => 12 GDP + PAS_chr3_0368_OG_M1_M8_GNG_G3 | Golgi | - | - | -
PAS_chr3_0368_GLNG_Golgi_N_linked_glycosylation_II_sec_Mnn2pA_complex: PAS chr3 0368 OG M1 M8 GLNG Golgi N linked glycosylation II sec Mnn2pA complex | 0.4 GDP-D-mannose + PAS_chr3_0368_OG_M1_M8_GNG_G3 => 0.4 GDP + PAS_chr3_0368_OG_M1_M8_GNG_G4 | Golgi | - | - | -
PAS_chr3_0368_GLOG_Golgi_O_linked_manosylation_I_sec_KTR_complex: PAS chr3 0368 OG M1 M8 GNG G4 GLOG Golgi O linked manosylation I sec KTR complex | 2 GDP-D-mannose + PAS_chr3_0368_OG_M1_M8_GNG_G4 => 2 GDP + PAS_chr3_0368_OG_M1_M8_GNG_G4_GOG_G1 | Golgi | - | - | -
PAS_chr3_0368_Mature: PAS_chr3_0368_OG_M1_M8_GNG_G4_GOG_G1 Mature | PAS_chr3_0368_OG_M1_M8_GNG_G4_GOG_G1 => PAS_chr3_0368_OG_M1_M8_GNG_G4_GOG_G1_mature | Golgi | - | - | -
PAS_chr3_0368_GLNG_Golgi_N_linked_glycosylation_II_sec_Mnn2pB_complex: PAS chr3 0368 OG M1 M8 GLNG Golgi N linked glycosylation II sec Mnn2pB complex | 0.4 GDP-D-mannose + PAS_chr3_0368_OG_M1_M8_GNG_G3 => 0.4 GDP + PAS_chr3_0368_OG_M1_M8_GNG_G4 | Golgi | - | - | -
PAS_chr3_0368_GLNG_Golgi_N_linked_glycosylation_II_sec_Mnn2pC_complex: PAS chr3 0368 OG M1 M8 GLNG Golgi N linked glycosylation II sec Mnn2pC complex | 0.4 GDP-D-mannose + PAS_chr3_0368_OG_M1_M8_GNG_G3 => 0.4 GDP + PAS_chr3_0368_OG_M1_M8_GNG_G4 | Golgi | - | - | -
PAS_chr3_0369_ERAD7C_sec_Dsk2p_Rad23p_Uba1p_complex: PAS chr3 0369 GPI G6 ERAD sec Dsk2p Rad23p Uba1p complex | PAS_chr3_0369_GPI_G6_misf_G6 => PAS_chr3_0369_misfolding | cytoplasm | - | - | -
PAS_chr3_0369_degradation_misfolding_c | PAS_chr3_0369_misfolding => PAS_chr3_0369_subunit | cytoplasm | - | - | -
r_PAS_chr3_0369_subunit_degradation | 643 H2O + 643 ATP + PAS_chr3_0369_subunit => 643 H+ + 643 Phosphate + 13 L-Glutamine + 11 L-Glutamate + 643 ADP + 6 L-Methionine + 44 L-Serine + 23 L-Alanine + 12 L-Aspartate + 25 Glycine + 25 L-Asparagine + 18 L-Arginine + 10 L-Tryptophan + 39 L-Phenylalanine + 20 L-Lysine + 22 L-Tyrosine + 32 L-Threonine + 8 L-Cysteine + 81 L-Leucine + 10 L-Histidine + 42 L-Valine + 22 L-Proline + 33 L-Isoleucine | cytoplasm | - | - | -
PAS_chr3_0369_Mature: PAS_chr3_0369_GPI_G6 Mature | PAS_chr3_0369_GPI_G6 => PAS_chr3_0369_GPI_G6_mature | Golgi | - | - | -
PAS_chr3_0371_degradation_misfolding_c | PAS_chr3_0371_misfolding => PAS_chr3_0371_subunit | cytoplasm | - | - | -
r_PAS_chr3_0371_subunit_degradation | 497 H2O + 497 ATP + PAS_chr3_0371_subunit => 497 H+ + 497 Phosphate + 14 L-Glutamine + 31 L-Glutamate + 497 ADP + 14 L-Methionine + 16 L-Serine + 34 L-Alanine + 24 L-Aspartate + 32 Glycine + 12 L-Asparagine + 15 L-Arginine + 5 L-Tryptophan + 16 L-Phenylalanine + 30 L-Lysine + 26 L-Tyrosine + 26 L-Threonine + 2 L-Cysteine + 25 L-Leucine + 9 L-Histidine + 29 L-Valine + 13 L-Proline + 11 L-Isoleucine | cytoplasm | - | - | -
PAS_chr3_0371_GLNG_Golgi_N_linked_glycosylation_I_sec_Och1p_complex: PAS chr3 0371 M8 GLNG Golgi N linked glycosylation I sec Och1p complex | GDP-D-mannose + PAS_chr3_0371_M8 => GDP + PAS_chr3_0371_M8_GNG_G1 | Golgi | - | - | -
PAS_chr3_0371_GLNG_Golgi_N_linked_glycosylation_II_sec_MPOLI_complex: PAS chr3 0371 M8 GLNG Golgi N linked glycosylation II sec MPOLI complex | 1.8 GDP-D-mannose + PAS_chr3_0371_M8_GNG_G1 => 1.8 GDP + PAS_chr3_0371_M8_GNG_G2 | Golgi | - | - | -
PAS_chr3_0371_GLNG_Golgi_N_linked_glycosylation_III_sec_MPoLII_complex: PAS chr3 0371 M8 GLNG Golgi N linked glycosylation III sec MPoLII complex | 6 GDP-D-mannose + PAS_chr3_0371_M8_GNG_G2 => 6 GDP + PAS_chr3_0371_M8_GNG_G3 | Golgi | - | - | -
PAS_chr3_0371_GLNG_Golgi_N_linked_glycosylation_II_sec_Mnn2pA_complex: PAS chr3 0371 M8 GLNG Golgi N linked glycosylation II sec Mnn2pA complex | 0.2 GDP-D-mannose + PAS_chr3_0371_M8_GNG_G3 => 0.2 GDP + PAS_chr3_0371_M8_GNG_G4 | Golgi | - | - | -
PAS_chr3_0371_Mature: PAS_chr3_0371_M8_GNG_G4 Mature | PAS_chr3_0371_M8_GNG_G4 => PAS_chr3_0371_M8_GNG_G4_mature | Golgi | - | - | -
PAS_chr3_0371_GLNG_Golgi_N_linked_glycosylation_II_sec_Mnn2pB_complex: PAS chr3 0371 M8 GLNG Golgi N linked glycosylation II sec Mnn2pB complex | 0.2 GDP-D-mannose + PAS_chr3_0371_M8_GNG_G3 => 0.2 GDP + PAS_chr3_0371_M8_GNG_G4 | Golgi | - | - | -
PAS_chr3_0371_GLNG_Golgi_N_linked_glycosylation_II_sec_Mnn2pC_complex: PAS chr3 0371 M8 GLNG Golgi N linked glycosylation II sec Mnn2pC complex | 0.2 GDP-D-mannose + PAS_chr3_0371_M8_GNG_G3 => 0.2 GDP + PAS_chr3_0371_M8_GNG_G4 | Golgi | - | - | -
PAS_chr3_0371_GLER3_Final_demand: PAS_chr3_0371_M8_GNG_G4_mature_GLER3_final demand | PAS_chr3_0371_mature => PAS_chr3_0371_folding | endoplasmic reticulum | - | - | -
PAS_chr3_0386_misfold_ERAD_sec_Kar2p_complex: PAS chr3 0386 ERAD misfold sec Kar2p complex | 10 ATP + 10 H2O + PAS_chr3_0386 => 10 ADP + 10 Phosphate + 10 H+ + PAS_chr3_0386_misf | endoplasmic reticulum | - | - | -
PAS_chr3_0386_ERAD2B | PAS_chr3_0386_misf => PAS_chr3_0386_misf_G1 | endoplasmic reticulum | - | - | -
PAS_chr3_0386_ERAD3B: PAS_chr3_0386_ER no real function3 | PAS_chr3_0386_misf_G1 => PAS_chr3_0386_misf_G2 | endoplasmic reticulum | - | - | -
PAS_chr3_0386_ERAD4B: PAS_chr3_0386_ER no real function4 | PAS_chr3_0386_misf_G2 => PAS_chr3_0386_misf_G3 | endoplasmic reticulum | - | - | -
PAS_chr3_0386_ERAD5B: PAS chr3 0386 GPImisfoldII | PAS_chr3_0386_misf_G3 => PAS_chr3_0386_misf_G4 | endoplasmic reticulum | - | - | -
PAS_chr3_0386_ERADM_sec_Ubc6p_Ubc7p_Hrd1p_Hrd3p_Der1p_complex: PAS chr3 0386 sec Ubc6p Ubc7p Hrd1p Hrd3p Der1p complex | PAS_chr3_0386_misf_G4 => PAS_chr3_0386_misf_G5 | endoplasmic reticulum | - | - | -
PAS_chr3_0386_ERADM2_sec_Ubc6p_Ubc7p_Doa10p_complex | PAS_chr3_0386_misf_G4 => PAS_chr3_0386_misf_G5 | endoplasmic reticulum | - | - | -
PAS_chr3_0386_cycle_accumulation | PAS_chr3_0386_misf => PAS_chr3_0386_misf2 | endoplasmic reticulum | - | - | -
PAS_chr3_0386_cycle_accumulation_sec_acc_Kar2p_complex: PAS chr3 0386 cycle accumulation sec acc kar2p complex | 100 ATP + 100 H2O + PAS_chr3_0386_misf2 => 100 ADP + 100 Phosphate + 100 H+ + PAS_chr3_0386_misfolding_acc | endoplasmic reticulum | - | - | -
PAS_chr3_0386_ERAD7C_sec_Dsk2p_Rad23p_Uba1p_complex: PAS chr3 0386 ERAD sec Dsk2p Rad23p Uba1p complex | PAS_chr3_0386_misf_G6 => PAS_chr3_0386_misfolding | cytoplasm | - | - | -
PAS_chr3_0386_degradation_misfolding_c | PAS_chr3_0386_misfolding => PAS_chr3_0386_subunit | cytoplasm | - | - | -
r_PAS_chr3_0386_subunit_degradation | 509 H2O + 509 ATP + PAS_chr3_0386_subunit => 509 H+ + 509 Phosphate + 13 L-Glutamine + 13 L-Glutamate + 509 ADP + 8 L-Methionine + 31 L-Serine + 23 L-Alanine + 13 L-Aspartate + 22 Glycine + 8 L-Asparagine + 16 L-Arginine + 9 L-Tryptophan + 34 L-Phenylalanine + 22 L-Lysine + 28 L-Tyrosine + 24 L-Threonine + 3 L-Cysteine + 62 L-Leucine + 7 L-Histidine + 21 L-Valine + 11 L-Proline + 25 L-Isoleucine | cytoplasm | - | - | -
PAS_chr3_0386_COPII_TransM_ERGL1B_sec_Sec12p_Sar1p_Sec23p_Sec24p_Bet1p_Bos1p_complex: PAS_chr3_0386_COPII_TransM_ERGL1B_sec_Sec12p_Sar1p_Sec23p_Sec24p_Bet1p_Bos1p_complex Pre budding complex forming for soluble proteins | H2O + GTP + PAS_chr3_0386 => Phosphate + H+ + GDP + PAS_chr3_0386_COP_coated | endoplasmic reticulum | - | - | -
PAS_chr3_0386_COPII_TransM_ERGL1B_sec_Sec12p_Sar1p_Shl23p_Lst1p_Bet1p_Bos1p_complex: PAS_chr3_0386_COPII_TransM_ERGL1B_sec_Sec12p_Sar1p_Shl23p_Lst1p_Bet1p_Bos1p_complex Pre budding complex forming for soluble proteins | H2O + GTP + PAS_chr3_0386 => Phosphate + H+ + GDP + PAS_chr3_0386_COP_coated | endoplasmic reticulum | - | - | -
PAS_chr3_0386_Mature: PAS_chr3_0386 Mature | PAS_chr3_0386 => PAS_chr3_0386_mature | Golgi | - | - | -
PAS_chr3_0402_folding_m: PAS_chr3_0402 folding into m | PAS_chr3_0402_peptide => PAS_chr3_0402_folding | mitochondrion | - | - | -
PAS_chr3_0402_misfold_m: PAS_chr3_0402 Misfolding | PAS_chr3_0402_folding => PAS_chr3_0402_misfolding | mitochondrion | - | - | -
PAS_chr3_0402_degradation_misfolding_m: PAS_chr3_0402 Misfolding | PAS_chr3_0402_misfolding => PAS_chr3_0402_subunit | mitochondrion | - | - | -
PAS_chr3_0408_folding_m: PAS_chr3_0408 folding into m | PAS_chr3_0408_peptide => PAS_chr3_0408_folding | mitochondrion | - | - | -
PAS_chr3_0408_misfold_m: PAS_chr3_0408 Misfolding | PAS_chr3_0408_folding => PAS_chr3_0408_misfolding | mitochondrion | - | - | -
PAS_chr3_0408_degradation_misfolding_m: PAS_chr3_0408 Misfolding | PAS_chr3_0408_misfolding => PAS_chr3_0408_subunit | mitochondrion | - | - | -
PAS_chr3_0409_degradation_misfolding_c | PAS_chr3_0409_misfolding => PAS_chr3_0409_subunit | cytoplasm | - | - | -
r_PAS_chr3_0409_subunit_degradation | 1111 H2O + 1111 ATP + PAS_chr3_0409_subunit => 1111 H+ + 1111 Phosphate + 21 L-Glutamine + 65 L-Glutamate + 1111 ADP + 15 L-Methionine + 74 L-Serine + 51 L-Alanine + 38 L-Aspartate + 61 Glycine + 39 L-Asparagine + 40 L-Arginine + 14 L-Tryptophan + 38 L-Phenylalanine + 51 L-Lysine + 15 L-Tyrosine + 57 L-Threonine + 10 L-Cysteine + 86 L-Leucine + 18 L-Histidine + 57 L-Valine + 39 L-Proline + 67 L-Isoleucine | cytoplasm | - | - | -
PAS_chr3_0409_GLOG_Golgi_O_linked_manosylation_I_sec_KTR_complex: PAS chr3 0409 OG M1 GLOG Golgi O linked manosylation I sec KTR complex | 4 GDP-D-mannose + PAS_chr3_0409_OG_M1 => 4 GDP + PAS_chr3_0409_OG_M1_GOG_G1 | Golgi | - | - | -
PAS_chr3_0409_Mature: PAS_chr3_0409_OG_M1_GOG_G1 Mature | PAS_chr3_0409_OG_M1_GOG_G1 => PAS_chr3_0409_OG_M1_GOG_G1_mature | Golgi | - | - | -
PAS_chr3_0424_folding_m: PAS_chr3_0424 folding into m | PAS_chr3_0424_peptide => PAS_chr3_0424_folding | mitochondrion | - | - | -
PAS_chr3_0424_misfold_m: PAS_chr3_0424 Misfolding | PAS_chr3_0424_folding => PAS_chr3_0424_misfolding | mitochondrion | - | - | -
PAS_chr3_0424_degradation_misfolding_m: PAS_chr3_0424 Misfolding | PAS_chr3_0424_misfolding => PAS_chr3_0424_subunit | mitochondrion | - | - | -
PAS_chr3_0425_degradation_misfolding_c | PAS_chr3_0425_misfolding => PAS_chr3_0425_subunit | cytoplasm | - | - | -
r_PAS_chr3_0425_subunit_degradation | 430 H2O + 430 ATP + PAS_chr3_0425_subunit => 430 H+ + 430 Phosphate + 23 L-Glutamine + 14 L-Glutamate + 430 ADP + 4 L-Methionine + 19 L-Serine + 10 L-Alanine + 19 L-Aspartate + 16 Glycine + 7 L-Asparagine + 15 L-Arginine + 6 L-Tryptophan + 28 L-Phenylalanine + 20 L-Lysine + 20 L-Tyrosine + 20 L-Threonine + 2 L-Cysteine + 28 L-Leucine + 16 L-Histidine + 24 L-Valine + 16 L-Proline + 25 L-Isoleucine | cytoplasm | - | - | -
PAS_chr3_0425_GLNG_Golgi_N_linked_glycosylation_I_sec_Och1p_complex: PAS chr3 0425 M8 GLNG Golgi N linked glycosylation I sec Och1p complex | 3 GDP-D-mannose + PAS_chr3_0425_M8 => 3 GDP + PAS_chr3_0425_M8_GNG_G1 | Golgi | - | - | -
PAS_chr3_0425_GLNG_Golgi_N_linked_glycosylation_II_sec_MPOLI_complex: PAS chr3 0425 M8 GLNG Golgi N linked glycosylation II sec MPOLI complex | 5.4 GDP-D-mannose + PAS_chr3_0425_M8_GNG_G1 => 5.4 GDP + PAS_chr3_0425_M8_GNG_G2 | Golgi | - | - | -
PAS_chr3_0425_GLNG_Golgi_N_linked_glycosylation_III_sec_MPoLII_complex: PAS chr3 0425 M8 GLNG Golgi N linked glycosylation III sec MPoLII complex | 18 GDP-D-mannose + PAS_chr3_0425_M8_GNG_G2 => 18 GDP + PAS_chr3_0425_M8_GNG_G3 | Golgi | - | - | -
PAS_chr3_0425_GLNG_Golgi_N_linked_glycosylation_II_sec_Mnn2pA_complex: PAS chr3 0425 M8 GLNG Golgi N linked glycosylation II sec Mnn2pA complex | 0.6 GDP-D-mannose + PAS_chr3_0425_M8_GNG_G3 => 0.6 GDP + PAS_chr3_0425_M8_GNG_G4 | Golgi | - | - | -
PAS_chr3_0425_Mature: PAS_chr3_0425_M8_GNG_G4 Mature | PAS_chr3_0425_M8_GNG_G4 => PAS_chr3_0425_M8_GNG_G4_mature | Golgi | - | - | -
PAS_chr3_0425_GLNG_Golgi_N_linked_glycosylation_II_sec_Mnn2pB_complex: PAS chr3 0425 M8 GLNG Golgi N linked glycosylation II sec Mnn2pB complex | 0.6 GDP-D-mannose + PAS_chr3_0425_M8_GNG_G3 => 0.6 GDP + PAS_chr3_0425_M8_GNG_G4 | Golgi | - | - | -
PAS_chr3_0425_GLNG_Golgi_N_linked_glycosylation_II_sec_Mnn2pC_complex: PAS chr3 0425 M8 GLNG Golgi N linked glycosylation II sec Mnn2pC complex | 0.6 GDP-D-mannose + PAS_chr3_0425_M8_GNG_G3 => 0.6 GDP + PAS_chr3_0425_M8_GNG_G4 | Golgi | - | - | -
PAS_chr3_0428_DSB_sec_BIP_NEFS_complex: PAS_chr3_0428_DSB_PDI_BIP_NEFS_complex Formation of folding complex with Kar2ATP and disulfide bond formation | 2.475 ATP + 2.475 H2O + PAS_chr3_0428 => 2.475 ADP + 2.475 Phosphate + 2.475 H+ + PAS_chr3_0428_Kar2ATPcplx | endoplasmic reticulum | - | - | -
PAS_chr3_0428_ERAD7C_sec_Dsk2p_Rad23p_Uba1p_complex: PAS chr3 0428 DSB ERAD sec Dsk2p Rad23p Uba1p complex | PAS_chr3_0428_DSB_misf_G6 => PAS_chr3_0428_misfolding | cytoplasm | - | - | -
PAS_chr3_0428_degradation_misfolding_c | PAS_chr3_0428_misfolding => PAS_chr3_0428_subunit | cytoplasm | - | - | -
r_PAS_chr3_0428_subunit_degradation | 128 H2O + 128 ATP + PAS_chr3_0428_subunit => 128 H+ + 128 Phosphate + 3 L-Glutamine + 6 L-Glutamate + 128 ADP + 6 L-Methionine + 3 L-Serine + 6 L-Alanine + 9 L-Aspartate + 5 Glycine + 10 L-Asparagine + 5 L-Arginine + 2 L-Tryptophan + 3 L-Phenylalanine + 11 L-Lysine + 2 L-Tyrosine + 3 L-Threonine + 4 L-Cysteine + 8 L-Leucine + L-Histidine + 3 L-Valine + 10 L-Proline | cytoplasm | - | - | -
PAS_chr3_0428_Mature: PAS_chr3_0428_DSB Mature | PAS_chr3_0428_DSB => PAS_chr3_0428_DSB_mature | Golgi | - | - | -
PAS_chr3_0429_folding_m: PAS_chr3_0429 folding into m | PAS_chr3_0429_peptide => PAS_chr3_0429_folding | mitochondrion | - | - | -
PAS_chr3_0429_misfold_m: PAS_chr3_0429 Misfolding | PAS_chr3_0429_folding => PAS_chr3_0429_misfolding | mitochondrion | - | - | -
PAS_chr3_0429_degradation_misfolding_m: PAS_chr3_0429 Misfolding | PAS_chr3_0429_misfolding => PAS_chr3_0429_subunit | mitochondrion | - | - | -